One subsystem of SRR9219826.asm1 (Gibbons-Lab/2021_microbiome_course_data), a genome-scale metabolic model of an organism or community that the file does not name: 3 reactions and 3 genes.
The model file names no subsystems; reactions are grouped by the subsystem or pathway that their identifiers have in BiGG, VMH, KEGG or MetaCyc, so a group may be only a fragment of its pathway.

1. Acid phosphatase (FMN), EC 3.1.3.102, 3.1.3.2
   FMN C17H19N4O9P + H2O → Phosphate + Riboflavin C17H20N4O6  (cytosol)
   Genes: k141_20_21 or k141_55_245
   Rhea 35587, 35588; KEGG R00548; MetaNetX MNXR95393

2. GTP cyclohydrolase II
   GTP + 3 H2O → 2 5 Diamino 6 hydroxy 4 5 phosphoribosylamino pyrimidine + Formate + 2 H+ + Diphosphate  (cytosol)
   MetaNetX MNXR100454

3. Diaminohydroxyphosphoribosylaminopyrimidine deaminase
   2 5 Diamino 6 hydroxy 4 5 phosphoribosylamino pyrimidine + H2O + H+ → 5-Amino-6-(5'-phosphoribosylamino)uracil + Ammonium  (cytosol)
   Genes: k141_55_273
   MetaNetX MNXR97430

Genes: k141_20_21, k141_55_245, k141_55_273

Subsystem: Riboflavin metabolism